Tetrahydrobiopterin metabolism in Shewanella sp. S8
Subsystem of Shewanella_sp_S8_bc8_testmultiplegenomes (TheMEMOLab/SalmonMicrobialGenomeAtlas_SMGA), a genome-scale metabolic model of Shewanella sp. S8. It holds 4 reactions and 3 genes.

- GTP + H2O -> 7,8-dihydroneopterin 3-triphosphate(4-) + Formate + H+ in the cytosol. GTP Cyclohydrolase I (EC 3.5.4.16), encoded by Shewanella_sp._S8_bc8__testmultiplegenomes.RAST.CDS.431.
- 4a-hydroxytetrahydrobiopterin -> 6,7-dihydrobiopterin + H2O in the cytosol. Tetrahydrobiopterin-4A-Carbinolamine Dehydratase, encoded by Shewanella_sp._S8_bc8__testmultiplegenomes.RAST.CDS.3840.
- 6,7-dihydrobiopterin + H+ + NADH -> NAD+ + 5,6,7,8-tetrahydrobiopterin in the cytosol. 6, 7-Dihydropteridine Reductase (EC 1.5.1.34), encoded by Shewanella_sp._S8_bc8__testmultiplegenomes.RAST.CDS.1778.
- 6,7-dihydrobiopterin + H+ + NADPH -> NADP+ + 5,6,7,8-tetrahydrobiopterin in the cytosol. NADPH:6, 7-Dihydropteridine Oxidoreductase Ec:1.5.1.34, encoded by Shewanella_sp._S8_bc8__testmultiplegenomes.RAST.CDS.1778.

Genes: Shewanella_sp._S8_bc8__testmultiplegenomes.RAST.CDS.1778, Shewanella_sp._S8_bc8__testmultiplegenomes.RAST.CDS.431, Shewanella_sp._S8_bc8__testmultiplegenomes.RAST.CDS.3840